One subsystem of Gut microbiome atlas model msp_2005, a genome-scale metabolic model of Lachnospiraceae bacterium UBA4631 (metagenomic species pangenome msp_2005): 9 reactions.
The model file names no subsystems; reactions are grouped by the subsystem or pathway that their identifiers have in BiGG, VMH, KEGG or MetaCyc, so a group may be only a fragment of its pathway.

1. 5,6,7,8-Tetrahydrofolate:NAD+ oxidoreductase, EC 1.5.1.3
   NADH + H+ + Dihydrofolate => NAD + Tetrahydrofolate  (cytosol)

2. Formate:tetrahydrofolate ligase (ADP-forming), EC 3.5.4.9, 6.3.4.3
   ATP + Formate + Tetrahydrofolate => ADP + Phosphate + 10-Formyltetrahydrofolate  (cytosol)

3. dihydrofolate reductase, EC 1.5.1.3
   2 NADP + Tetrahydrofolate => 2 NADPH + 2 H+ + Folate  (cytosol)

4. 5,6,7,8-Tetrahydrofolate:NAD+ oxidoreductase, EC 1.5.1.3
   2 NAD + Tetrahydrofolate <=> 2 NADH + 2 H+ + Folate  (cytosol)

5. 5,6,7,8-Tetrahydrofolate:NADP+ oxidoreductase, EC 1.5.1.3
   NADPH + H+ + Dihydrofolate => NADP + Tetrahydrofolate  (cytosol)

6. Dihydrofolate:NAD+ oxidoreductase, EC 1.5.1.3
   NAD + Dihydrofolate => NADH + H+ + Folate  (cytosol)

7. Dihydrofolate:NADP+ oxidoreductase, EC 1.5.1.3
   NADP + Dihydrofolate => NADPH + H+ + Folate  (cytosol)

8. rxn03005, EC 2.1.2.2
   H2O + 5-10-Methenyltetrahydrofolate + GAR => 2 H+ + Tetrahydrofolate + N-Formyl-GAR  (cytosol)

9. 5-methyltetrahydrofolate:NAD+ oxidoreductase, EC 1.5.1.20
   NADH + H+ + 5-10-Methylenetetrahydrofolate => NAD + 5-Methyltetrahydrofolate  (cytosol)

Subsystem: One carbon pool by folate